Phenylalanine, tyrosine and tryptophan biosynthesis in Gardnerella vaginalis
Subsystem of 2702.335 (emmamglass/bacterialvaginosis_interactions), a genome-scale metabolic model of Gardnerella vaginalis. It holds 16 reactions and 14 genes.
The model file names no subsystems; reactions are grouped by the subsystem or pathway that their identifiers have in BiGG, VMH, KEGG or MetaCyc, so a group may be only a fragment of its pathway.
The model names genes by KEGG entries, such as daa:AKL17_1428. These are probably homologs, not this organism's own genes.

- Anthranilate + PRPP -> N-5-phosphoribosyl-anthranilate + PPi + H+ in the cytosol. ANPRT (EC 2.4.2.18), encoded by daa:AKL17_1428.
- N-5-phosphoribosyl-anthranilate <-> 1-(2-carboxyphenylamino)-1-deoxyribulose 5-phosphate in the cytosol. N-(5-Phospho-beta-D-ribosyl)anthranilate ketol-isomerase (EC 5.3.1.24), no gene assigned.
- 1-(2-carboxyphenylamino)-1-deoxyribulose 5-phosphate + H+ -> H2O + CO2 + Indoleglycerol phosphate in the cytosol. 1-(2-Carboxyphenylamino)-1-Deoxy-D-Ribulose-5-Phosphate Carboxy-Lyase(Cyclizing) (EC 4.1.1.48), no gene assigned.
- Indoleglycerol phosphate <-> indol + Glyceraldehyde3-phosphate in the cytosol. (1S,2R)-1-C-(Indol-3-Yl)Glycerol 3-Phosphate D-Glyceraldehyde-3-Phosphate-Lyase (EC 4.1.2.8, 4.2.1.20), encoded by gva:HMPREF0424_1349.
- L-Serine + indol -> L-Tryptophan + H2O in the cytosol. L-Serine hydro-lyase (adding indoleglycerol-phosphate) (EC 4.2.1.122, 4.2.1.20), encoded by gva:HMPREF0424_1349.
- Pretyrosine + H+ -> L-Phenylalanine + H2O + CO2 in the cytosol. L-Arogenate hydro-lyase (decarboxylating) (EC 4.2.1.51, 4.2.1.91), encoded by gva:HMPREF0424_0482 or bbay:A4V04_08065 or vfi:VF_1270.
- Shikimate + NADP <-> 3-Dehydroshikimate + NADPH + H+ in the cytosol. Shikimate 5-Dehydrogenase (EC 1.1.1.25, 1.1.1.282), encoded by gva:HMPREF0424_0911 or ptp:RCA23_c30470.
- 5-Dehydroquinate <-> H2O + 3-Dehydroshikimate in the cytosol. 3-DEHYDROQUINATE-DEHYDRATASE-RXN (EC 4.2.1.10), encoded by gva:HMPREF0424_0381.
- H2O + Phosphoenolpyruvate + D-Erythrose4-phosphate -> DAHP + Phosphate in the cytosol. Dahpsyn-Rxn.N (EC 2.5.1.54, 4.1.2.15), encoded by gva:HMPREF0424_0218.
- DAHP -> Phosphate + 5-Dehydroquinate in the cytosol. 3-Dehydroquinate-Synthase-Rxn.D (EC 4.2.3.4), encoded by gva:HMPREF0424_0380.
- ATP + Shikimate <-> ADP + H+ + 3-phosphoshikimate in the cytosol. ATP:shikimate 3-phosphotransferase (EC 2.7.1.71), encoded by gva:HMPREF0424_0380.
- 3-phosphoshikimate + Phosphoenolpyruvate -> Phosphate + 5-O--1-Carboxyvinyl-3-phosphoshikimate in the cytosol. 3-Phosphoshikimate 1-Carboxyvinyltransferase (EC 2.5.1.19), encoded by gva:HMPREF0424_0622.
- 5-O--1-Carboxyvinyl-3-phosphoshikimate -> Phosphate + Chorismate in the cytosol. Chorismate Synthase (EC 4.2.3.5), encoded by gva:HMPREF0424_0379.
- Chorismate -> Prephenate in the cytosol. Chorismate Mutase (EC 5.4.99.5), encoded by gva:HMPREF0424_0113 or gva:HMPREF0424_0482.
- H+ + Prephenate -> H2O + CO2 + Phenylpyruvate in the cytosol. Prephenate Dehydratase (EC 4.2.1.51, 4.2.1.91), encoded by gva:HMPREF0424_0482 or bbay:A4V04_08065 or vfi:VF_1270.
- NAD + Prephenate -> NADH + CO2 + p-hydroxyphenylpyruvate in the cytosol. Prephenate Dehydrogenase (EC 1.3.1.12), encoded by gva:HMPREF0424_0483.

Genes: daa:AKL17_1428, gva:HMPREF0424_0113, gva:HMPREF0424_0482, gva:HMPREF0424_0379, bbay:A4V04_08065, vfi:VF_1270, gva:HMPREF0424_0622, gva:HMPREF0424_0911, ptp:RCA23_c30470, gva:HMPREF0424_0483, gva:HMPREF0424_1349, gva:HMPREF0424_0218, gva:HMPREF0424_0381, gva:HMPREF0424_0380